NAD metabolism in Vibrio parahaemolyticus SNUVpS 1
Subsystem of AGORA2 Vibrio parahaemolyticus SNUVpS 1, a genome-scale metabolic model of Vibrio parahaemolyticus SNUVpS 1, version 2.01. It holds 20 reactions and 31 genes.

1. L-aspartate oxidase (ASPO1), EC 1.4.3.16
   L-aspartate + H2O + O2 → Hydrogen peroxide + Ammonium + Oxaloacetate  (cytosol)
   Genes: C748_RS0119390 or WP_005490333.1

2. L-aspartate oxidase (ASPO5), EC 1.4.3.16
   L-aspartate + Fumarate → H+ + Iminoaspartate + Succinate  (cytosol)

3. quinolinate synthase (QULNS), EC 4.1.99.-
   Dihydroxyacetone phosphate + Iminoaspartate → 2 H2O + phosphate + quinolinate(2-)  (cytosol)
   Genes: 1234128.4.2258.peg

4. Nicotinate-Nucleotide Diphosphorylase (Carboxylating) (NNDPR), EC 2.4.2.19
   2 H+ + 5-Phospho-alpha-D-ribose 1-diphosphate + quinolinate(2-) → CO2 + Nicotinate D-ribonucleotide + Diphosphate  (cytosol)
   Genes: 1234128.4.1088.peg

5. Nicotinate-Nucleotide Adenylyltransferase (NNATr), EC 2.7.7.1, 2.7.7.18
   ATP + H+ + Nicotinate D-ribonucleotide → Deamino-NAD+ + Diphosphate  (cytosol)
   Genes: 1234128.4.1633_4.peg

6. NAD synthase (nh3) (NADS1), EC 6.3.1.5, 6.3.5.1
   ATP + Deamino-NAD+ + Ammonium → AMP + H+ + NAD+ + Diphosphate  (cytosol)
   Genes: 1234128.4.1634.peg

7. NAD Synthase (Glutamine-Hydrolysing) (NADS2), EC 6.3.5.1
   ATP + Deamino-NAD+ + L-glutamine + H2O → AMP + L-glutamate + H+ + NAD+ + Diphosphate  (cytosol)
   Genes: WP_017448808.1

8. Nicotinate-nucleotide dimethylbenzimidazole phosphoribosyltransferase (NNDMBRT), EC 2.4.2.21
   5,6-Dimethylbenzimidazole + Nicotinate D-ribonucleotide → N1-(5-Phospho-alpha-D-ribosyl)-5,6-dimethylbenzimidazole + H+ + Nicotinate  (cytosol)
   Genes: WP_017448626.1 or C748_RS0114285

9. NAPRTase (NAPRT), EC 2.4.2.11
   H+ + Nicotinate + 5-Phospho-alpha-D-ribose 1-diphosphate → Nicotinate D-ribonucleotide + Diphosphate  (cytosol)
   Genes: C748_RS0108660 or WP_017447975.1

10. Nicotinate D-Ribonucleotide Phosphohydrolase (NT5C), EC 3.1.3.-, 3.1.3.5
   H2O + Nicotinate D-ribonucleotide → Nicotinate D-ribonucleoside + phosphate  (cytosol)
   Genes: C748_RS0108730 or C748_RS0115765 or C748_RS0114765 or C748_RS0104560

11. nucleotide phosphatase (NP1_r), EC 2.4.2.1
   H+ + Nicotinate + alpha-D-Ribose 1-phosphate ⇌ Nicotinate D-ribonucleoside + phosphate  (cytosol)
   Genes: (C748_RS0102010 or C748_RS0105915) or (WP_005456104.1 or WP_005462930.1 or WP_015296049.1)

12. Nicotinamide-D-Ribonucleotide Amidohydrolase (r0527), EC 3.5.1.42
   H2O + NMN ⇌ Ammonium + Nicotinate D-ribonucleotide  (cytosol)
   Genes: C748_RS0111035

13. L-aspartate oxidase (ASPO6), EC 1.4.3.16
   L-aspartate + O2 → Hydrogen peroxide + H+ + Iminoaspartate  (cytosol)
   Genes: 1234128.4.3853.peg

14. NAD Kinase (NADK), EC 2.7.1.23
   ATP + NAD+ → ADP + H+ + NADP+  (cytosol)
   Genes: C748_RS0116250

15. NAD kinase (dTTP) (NADK2), EC 2.7.1.23
   dTTP + NAD+ → dTDP + H+ + NADP+  (cytosol)
   Genes: C748_RS0116250

16. nicotinamide-nucleotide adenylyltransferase (NMNAT), EC 2.7.7.1, 2.7.7.18
   ATP + H+ + NMN → NAD+ + Diphosphate  (cytosol)
   Genes: C748_RS0108200

17. NMN phosphatase (NMNPH), EC 3.1.3.2
   ADP + H+ + NMN → ATP + N-Ribosylnicotinamide  (cytosol)
   Genes: C748_RS0122685

18. Purine-Nucleoside Phosphorylase (PNP), EC 2.4.2.-, 2.4.2.1
   phosphate + N-Ribosylnicotinamide ⇌ H+ + Nicotinamide + alpha-D-Ribose 1-phosphate  (cytosol)
   Genes: (C748_RS0105915 or C748_RS0102010) or C748_RS0103480 or (WP_005462930.1 or WP_015296049.1 or WP_005456104.1)

19. nicotinamidase (NNAM), EC 3.5.1.19
   H2O + Nicotinamide → Nicotinate + Ammonium  (cytosol)
   Genes: C748_RS0108670

20. NAD(P) transhydrogenase (B-specific) (THD1), EC 1.6.1.1
   NAD+ + NADPH ⇌ NADH + NADP+  (cytosol)
   Genes: C748_RS0121875 or C748_RS0104250 or (WP_005461042.1 or C748_RS0104255)

Genes: C748_RS0119390, WP_005490333.1, 1234128.4.3853.peg, C748_RS0116250, 1234128.4.1634.peg, WP_017448808.1, C748_RS0108660, WP_017447975.1, C748_RS0108200, C748_RS0122685, C748_RS0108670, 1234128.4.1633_4.peg, WP_017448626.1, C748_RS0114285, 1234128.4.1088.peg, C748_RS0102010, C748_RS0105915, WP_005456104.1, WP_005462930.1, WP_015296049.1, C748_RS0108730, C748_RS0115765, C748_RS0114765, C748_RS0104560, C748_RS0103480, 1234128.4.2258.peg, C748_RS0121875, C748_RS0104250, WP_005461042.1, C748_RS0104255, C748_RS0111035